iECH74115_1262 (pascalaldo/bigg_models_data): Cysteine Metabolism
Organism: an organism or community that the file does not name
14 reactions and 25 genes.

1. alanyl aminopeptidase (cys-gly) (AMPTASECG), EC 3.4.11.1, 3.4.11.2, 3.4.11.23
   Cys-Gly + H2O -> Glycine + L-Cysteine  (cytosol)
   Genes: ECH74115_0282 or ECH74115_1094 or ECH74115_5781 or ECH74115_3754

2. Cysteine Desulfhydrase (CYSDS), EC 4.4.1.1, 4.4.1.28, 4.4.1.8
   L-Cysteine + H2O -> Pyruvate + Hydrogen sulfide + Ammonium  (cytosol)
   Genes: ECH74115_5139 or ECH74115_4318

3. cysteine synthase (CYSS), EC 2.5.1.47, 2.5.1.65
   O-Acetyl-L-serine + Hydrogen sulfide -> Acetate + H+ + L-Cysteine  (cytosol)
   Genes: ECH74115_3645 or ECH74115_3651

4. D-cysteine desulfhydrase (CYSDDS), EC 4.4.1.15
   D-Cysteine + H2O -> Pyruvate + Hydrogen sulfide + Ammonium  (cytosol)
   Genes: ECH74115_2693

5. L-cysteine sulfinic acid desulfurase (CYSSADS), EC 4.1.1.12, 4.4.1.1
   2 H+ + 3-Sulfino-L-alanine -> L-Alanine + sulfur dioxide  (cytosol)
   Genes: ECH74115_4075

6. 3-mercaptopyruvate sulfurtransferase (MCPST), EC 2.8.1.2
   Mercaptopyruvate + Hydrogen cyanide -> Pyruvate + H+ + Thiocyanate  (cytosol)
   Genes: ECH74115_3750

7. Sulfate adenyltransferase (SADT2), EC 2.7.7.4
   Sulfate + ATP + GTP + H2O -> Diphosphate + GDP + Phosphate + Adenosine 5'-phosphosulfate  (cytosol)
   Genes: ECH74115_4003 and ECH74115_4004

8. adenylyl-sulfate kinase (ADSK), EC 2.7.1.25
   ATP + Adenosine 5'-phosphosulfate -> ADP + 3'-Phosphoadenylyl sulfate + H+  (cytosol)
   Genes: ECH74115_4002

9. phosphoadenylyl-sulfate reductase (thioredoxin) (PAPSR), EC 1.8.4.8
   3'-Phosphoadenylyl sulfate + Reduced thioredoxin -> Adenosine 3',5'-bisphosphate + Oxidized thioredoxin + 2 H+ + Sulfite  (cytosol)
   Genes: (ECH74115_4016 and ECH74115_3819) or (ECH74115_4016 and ECH74115_5214)

10. 3',5'-bisphosphate nucleotidase (BPNT), EC 3.1.3.7, 3.1.3.97
   Adenosine 3',5'-bisphosphate + H2O -> AMP + Phosphate  (cytosol)
   Genes: ECH74115_5731

11. sulfite reductase (NADPH2) (SULRi)
   5 H+ + 3 NADPH + Sulfite -> 3 NADP+ + Hydrogen sulfide + 3 H2O  (cytosol)
   Genes: ECH74115_4017 and ECH74115_4018

12. phosphoadenylyl-sulfate reductase (glutaredoxin) (PAPSR2), EC 1.8.4.8
   3'-Phosphoadenylyl sulfate + glutaredoxin (reduced) -> Adenosine 3',5'-bisphosphate + 2 H+ + glutaredoxin (oxidized) + Sulfite  (cytosol)
   Genes: (ECH74115_4016 and ECH74115_1003) or (ECH74115_4016 and ECH74115_1443) or (ECH74115_4016 and ECH74115_2366) or (ECH74115_4016 and ECH74115_4983)

13. serine O-acetyltransferase (SERAT), EC 2.3.1.30
   Acetyl-CoA + L-Serine <-> CoA + O-Acetyl-L-serine  (cytosol)
   Genes: ECH74115_4980

14. S-sulfo-L-cysteine sulfite lyase (SCYSSL)
   S-Sulfo-L-cysteine + 2 Reduced glutathione -> Oxidized glutathione + H+ + L-Cysteine + Sulfite  (cytosol)